Path2Models BMID000000141661: Biosynthesis of unsaturated fatty acids
Organism: Yersinia pseudotuberculosis serotype I (strain IP32953)
9 reactions and 15 genes.
The model assigns no subsystems; reactions are grouped by the KEGG pathway of their KEGG reaction, so a group may be only a fragment of its pathway. Arrows are two-way because the pipeline did not curate directions.

1. R07764 (MNXR148_i), EC 4.2.1.134
   H2O + (2E)-Octadecenoyl-[acp] ⇌ 3-Hydroxyoctadecanoyl-[acp]  (intracellular)
   Genes: YPTB1472 or YPTB2992

2. R07763 (MNXR192_i), EC 1.1.1.100
   H(+) + 3-Oxostearoyl-[acp] + NADPH ⇌ 3-Hydroxyoctadecanoyl-[acp] + NADP(+)  (intracellular)
   Genes: YPTB1474 or YPTB2471

3. R07759 (MNXR60504_i), EC 1.1.1.-, 1.1.1.211, 1.1.1.330
   H(+) + 3-oxooctadecanoyl-CoA(4-) + NADPH ⇌ 3-hydroxyoctadecanoyl-CoA(4-) + NADP(+)  (intracellular)
   Genes: YPTB1474 or YPTB2471

4. R07762 (MNXR36453_i), EC 2.3.1.179, 2.3.1.199, 2.3.1.41
   CO(2) + 3-Oxostearoyl-[acp] + holo-[acyl-carrier protein] ⇌ carboxyacetyl-[acyl-carrier protein] + palmitoyl-[acyl-carrier protein]  (intracellular)
   Genes: YPTB1449 or YPTB2469 or YPTB1473 or YPTB2626

5. R07951 (MNXR44311_i), EC 4.2.1.-
   H2O + (2E,6Z,9Z,12Z,15Z,18Z)-Tetracosahexa-2,6,9,12,15,18-enoyl-CoA ⇌ (6Z,9Z,12Z,15Z,18Z)-3-Hydroxytetracosapenta-6,9,12,15,18-enoyl-CoA  (intracellular)
   Genes: YPTB0267 or YPTB2636

6. Palmitoyl-CoA hydrolase (MNXR1988_i), EC 3.1.2.2, 3.1.2.22
   H2O + palmitoyl-CoA ⇌ H(+) + palmitate + CoA  (intracellular)
   Genes: YPTB2118 or YPTB0975 or YPTB1028 or YPTB0674 or YPTB2057

7. Stearoyl-CoA hydrolase (MNXR1990_i), EC 3.1.2.2, 3.1.2.20
   H2O + stearoyl-CoA(4-) ⇌ H(+) + CoA + stearate  (intracellular)
   Genes: YPTB0975 or YPTB1028

8. Oleoyl-CoA hydrolase (MNXR1991_i), EC 3.1.2.-, 3.1.2.2, 3.1.2.20
   H2O + oleoyl-CoA(4-) ⇌ H(+) + CoA + oleate  (intracellular)
   Genes: YPTB0975 or YPTB1028

9. R07935 (MNXR44302_i), EC 4.2.1.-, 4.2.1.74
   H2O + (2E,6Z,9Z,12Z,15Z,18Z,21Z)-Tetracosahepta-2,6,9,12,15,18,21-enoyl- CoA ⇌ (6Z,9Z,12Z,15Z,18Z,21Z)-3-Hydroxytetracosahexa-6,9,12,15,18,21- enoyl-CoA  (intracellular)
   Genes: YPTB0267 or YPTB2636

Genes: YPTB1472, YPTB2992, YPTB1449, YPTB2469, YPTB1473, YPTB2626, YPTB1474, YPTB2471, YPTB0267, YPTB2636, YPTB2118, YPTB0975, YPTB1028, YPTB0674, YPTB2057